Pathway: Nicotinate and nicotinamide metabolism - Xanthomonas citri subsp. citri UI6
KEGG pathway xcj00760
Organism: Xanthomonas citri subsp. citri UI6 (Prokaryotes > Bacteria > other Gammaproteobacteria > Xanthomonas)
Projected from a reference pathway through KEGG orthologs, so not all of it need apply to this organism.
Class: Metabolism > Metabolism of cofactors and vitamins

## NAD biosynthesis, aspartate => quinolinate => NAD (module M00115, partly present)
1. L-Aspartate => Iminoaspartate. Reaction R00481 or R07410 or R07407. No gene is listed for this step.
2. Iminoaspartate => Quinolinate. Reaction R04292. No gene is listed for this step.
3. Quinolinate => Nicotinate D-ribonucleotide. Nicotinate D-ribonucleotide + Diphosphate + CO2 <=> Quinolinate + 5-Phospho-alpha-D-ribose 1-diphosphate (R03348, EC 2.4.2.19). Catalysed by nicotinate-nucleotide pyrophosphorylase (carboxylating): J158_02848.
4. Nicotinate D-ribonucleotide <=> Deamino-NAD+. ATP + Nicotinate D-ribonucleotide <=> Diphosphate + Deamino-NAD+ (R03005, EC 2.7.7.1, 2.7.7.18). Catalysed by nicotinate-nucleotide adenylyltransferase: J158_02947; bifunctional NMN adenylyltransferase/nudix hydrolase: J158_00791.
5. Deamino-NAD+ => NAD+. ATP + Deamino-NAD+ + L-Glutamine + H2O <=> AMP + Diphosphate + NAD+ + L-Glutamate (R00257, EC 6.3.5.1). Catalysed by NAD+ synthase (glutamine-hydrolysing): J158_03384.

## Further reactions
Succinate semialdehyde => Succinate. Succinate semialdehyde + NAD+ + H2O <=> Succinate + NADH + H+ (R00713, EC 1.2.1.16). Catalysed by succinate-semialdehyde dehydrogenase / glutarate-semialdehyde dehydrogenase: J158_02635.
Succinate semialdehyde => Succinate. Succinate semialdehyde + NADP+ + H2O <=> Succinate + NADPH + H+ (R00714, EC 1.2.1.16, 1.2.1.79). Catalysed by succinate-semialdehyde dehydrogenase / glutarate-semialdehyde dehydrogenase: J158_02635.
Nicotinate D-ribonucleotide <=> Nicotinate. Nicotinate D-ribonucleotide + Diphosphate + ADP + Orthophosphate <=> Nicotinate + 5-Phospho-alpha-D-ribose 1-diphosphate + ATP + H2O + H+ (R01724, EC 6.3.4.21). Catalysed by nicotinate phosphoribosyltransferase: J158_03683.
Nicotinate D-ribonucleotide => Nicotinate D-ribonucleoside. Nicotinate D-ribonucleotide + H2O <=> Nicotinate D-ribonucleoside + Orthophosphate (R03346, EC 3.1.3.5). Catalysed by 5'-nucleotidase: J158_01744; 5'/3'-nucleotidase: J158_01867.
Deamino-NAD+ => Nicotinate D-ribonucleotide. Deamino-NAD+ + H2O <=> AMP + Nicotinate D-ribonucleotide (R03004, EC 3.6.1.22, 3.6.1.9). Catalysed by NAD+ diphosphatase: J158_00621; nucleoside triphosphate diphosphatase: J158_03230.
NAD+ => Nicotinamide D-ribonucleotide. NAD+ + H2O <=> AMP + Nicotinamide D-ribonucleotide (R00103, EC 3.6.1.22, 3.6.1.9). Catalysed by NAD+ diphosphatase: J158_00621; nucleoside triphosphate diphosphatase: J158_03230.
Nicotinamide D-ribonucleotide <=> NAD+. ATP + Nicotinamide D-ribonucleotide <=> Diphosphate + NAD+ (R00137, EC 2.7.7.1, 2.7.7.18). Catalysed by nicotinate-nucleotide adenylyltransferase: J158_02947; bifunctional NMN adenylyltransferase/nudix hydrolase: J158_00791.
NAD+ => NADP+. ATP + NAD+ <=> ADP + NADP+ (R00104, EC 2.7.1.23). Catalysed by NAD+ kinase: J158_01743.
NAD+ <=> NADP+. NADPH + NAD+ + H+ <=> NADP+ + NADH + H+ (R13176, EC 7.1.1.1). Catalysed by proton-translocating NAD(P)+ transhydrogenase subunit alpha: J158_01041, J158_01046; proton-translocating NAD(P)+ transhydrogenase subunit beta: J158_01047.
Nicotinamide D-ribonucleotide <=> Nicotinamide. Nicotinamide D-ribonucleotide + Diphosphate <=> Nicotinamide + 5-Phospho-alpha-D-ribose 1-diphosphate (R01271, EC 2.4.2.12). Catalysed by nicotinamide phosphoribosyltransferase: J158_00792.
Nicotinamide D-ribonucleotide => Nicotinate D-ribonucleotide. Nicotinamide D-ribonucleotide + H2O <=> Nicotinate D-ribonucleotide + Ammonia (R02322, EC 3.5.1.42). Catalysed by nicotinamide-nucleotide amidase: J158_01880.
Nicotinamide D-ribonucleotide => Nicotinamide-beta-riboside. Nicotinamide D-ribonucleotide + H2O <=> Nicotinamide-beta-riboside + Orthophosphate (R02323, EC 3.1.3.5). Catalysed by 5'-nucleotidase: J158_01744; 5'/3'-nucleotidase: J158_01867.
